AGORA2 Escherichia coli KTE201: Nucleotide interconversion
Organism: Escherichia coli KTE201
86 reactions and 77 genes.

1. 2,3-Cyclic UMP 3-nucleotidohydrolase (23PDE2), EC 3.1.4.16
   2,3-cyclic UMP(1-) + Water → 3-UMP(2-) + proton  (cytosol)
   Genes: A15C_RS22490

2. 2,3-Cyclic CMP 3-nucleotidohydrolase (23PDE4), EC 3.1.4.16
   2,3-Cyclic CMP + Water → 3-cmp + proton  (cytosol)
   Genes: A15C_RS22490

3. 2,3-Cyclic AMP 3-nucleotidohydrolase (23PDE7), EC 3.1.4.16
   2,3-Cyclic AMP + Water → 3-AMP(2-) + proton  (cytosol)
   Genes: A15C_RS22490

4. 2,3-Cyclic GMP 3-nucleotidohydrolase (23PDE9), EC 3.1.4.16
   2,3-Cyclic GMP + Water → 3-GMP + proton  (cytosol)
   Genes: A15C_RS22490

5. Adenylate Kinase (ADK1), EC 2.7.4.3
   AMP + ATP ⇌ 2 ADP  (cytosol)
   Genes: 1181747.3.1262_17.peg

6. Adentylate Kinase (GTP) (ADK3), EC 2.7.4.10, 2.7.4.4
   AMP + GTP ⇌ ADP + GDP  (cytosol)
   Genes: 1181747.3.1262_17.peg

7. Adenylate Cyclase (ADNCYC), EC 4.6.1.1
   ATP → 3,5-cyclic AMP(1-) + Diphosphate  (cytosol)
   Genes: (A15C_RS17390 or A15C_RS13615 or WP_000281692.1) or (A15C_RS13615 or A15C_RS17390 or WP_000281692.1)

8. 3, 5-Cyclic-Nucleotide Phosphodiesterase (PDE1), EC 3.1.4.17, 3.1.4.53
   3,5-cyclic AMP(1-) + Water → AMP + proton  (cytosol)
   Genes: A15C_RS17505

9. ADPribose Diphosphatase (ADPRDP), EC 3.6.1.13
   ADPribose + Water → AMP + 2 proton + alpha-D-Ribose 5-phosphate  (cytosol)
   Genes: A15C_RS17495 or WP_000917117.1

10. AMP nucleosidase (AMPN), EC 3.2.2.4
   AMP + Water → Adenine + alpha-D-Ribose 5-phosphate  (cytosol)
   Genes: WP_001060232.1 or A15C_RS03050

11. adenine deaminase (ADD), EC 3.5.4.2
   Adenine + Water + proton → Hypoxanthine + Ammonium  (cytosol)
   Genes: A15C_RS14265 or WP_001065677.1

12. hypoxanthine dehydrogenase (HXAND), EC 1.17.1.4
   Water + Hypoxanthine + Nicotinamide adenine dinucleotide → proton + Nicotinamide adenine dinucleotide - reduced + Xanthine  (cytosol)
   Genes: A15C_RS18850 or A15C_RS18845 or A15C_RS18840

13. Purine-Nucleoside Phosphorylase (Xanthosine) (PUNP7), EC 2.4.2.-, 2.4.2.1
   hydrogenphosphate + xanthosine ⇌ alpha-D-Ribose 1-phosphate + Xanthine  (cytosol)
   Genes: A15C_RS21275 or A15C_RS00810 or (WP_000224879.1 or WP_000283878.1)

14. Purine-Nucleoside Phosphorylase (Adenosine) (PUNP1), EC 2.4.2.1
   Adenosine + hydrogenphosphate ⇌ Adenine + alpha-D-Ribose 1-phosphate  (cytosol)
   Genes: A15C_RS21275 or A15C_RS00810 or (WP_000224879.1 or WP_000283878.1)

15. Ap4A hydrolase (AP4AH), EC 3.6.1.41
   P(1),P(4)-bis(5-adenosyl) tetraphosphate(4-) + Water → 2 ADP + 2 proton  (cytosol)
   Genes: A15C_RS20930

16. 3, 5-Bisphosphate Nucleotidase (BPNT), EC 3.1.3.7, 3.1.3.97
   Water + adenosine 3,5-bismonophosphate(4-) → AMP + hydrogenphosphate  (cytosol)
   Genes: A15C_RS22485

17. 3,5-Cyclic-nucleotide 5-nucleotidohydrolase (CNNH)
   3,5-Cyclic nucleotide + Water ⇌ Nucleoside 5-phosphate  (cytosol)
   Genes: A15C_RS17505

18. ATPcytidine 5-Phosphotransferase (CYTDK1), EC 2.7.1.213, 2.7.1.48
   ATP + Cytidine → ADP + CMP + proton  (cytosol)
   Genes: A15C_RS02385 or WP_001295424.1 or (A15C_RS19185 or WP_000808349.1)

19. cytidine kinase (GTP) (CYTDK2), EC 2.7.1.213, 2.7.1.48
   Cytidine + GTP → CMP + GDP + proton  (cytosol)
   Genes: A15C_RS02385 or WP_001295424.1 or (WP_000808349.1 or A15C_RS19185)

20. Cytidylate Kinase (CMP) (CYTK1), EC 2.7.4.14, 2.7.4.25
   ATP + CMP ⇌ ADP + CDP  (cytosol)
   Genes: A15C_RS09140 or WP_000125016.1

21. adenylate kinase (CTP) (ADK5)
   AMP + CTP ⇌ ADP + CDP  (cytosol)
   Genes: 1181747.3.1262_17.peg

22. Nucleoside-Diphosphate Kinase (ATP:CDP) (NDPK3), EC 2.7.4.6
   ATP + CDP ⇌ ADP + CTP  (cytosol)
   Genes: A15C_RS00345 or WP_000963841.1

23. dCTP deaminase (DCTPD2), EC 3.5.4.13
   CTP + Water + proton → Ammonium + UTP  (cytosol)
   Genes: A15C_RS02390 or WP_001234777.1

24. CTP Synthase (NH3) (CTPS1), EC 6.3.4.2
   ATP + Ammonium + UTP → ADP + CTP + 2 proton + hydrogenphosphate  (cytosol)
   Genes: A15C_RS19285 or (A15C_RS16850 or WP_000207680.1)

25. ribonucleoside-triphosphate reductase (CTP) (RNTR3), EC 1.17.4.2
   CTP + Reduced thioredoxin → dCTP + Water + Oxidized thioredoxin  (cytosol)
   Genes: A15C_RS22385

26. adenylate kinase (dCTP) (ADK8)
   AMP + dCTP ⇌ ADP + dCDP  (cytosol)
   Genes: 1181747.3.1262_17.peg

27. Cytidylate Kinase (dCMP) (CYTK2), EC 2.7.4.13, 2.7.4.14, 2.7.4.25
   ATP + dCMP ⇌ ADP + dCDP  (cytosol)
   Genes: A15C_RS09140 or WP_000125016.1

28. Nucleoside-Diphosphate Kinase (ATP:dCDP) (NDPK7), EC 2.7.4.6
   ATP + dCDP ⇌ ADP + dCTP  (cytosol)
   Genes: A15C_RS00345 or WP_000963841.1

29. dCTP deaminase (DCTPD), EC 3.5.4.13
   dCTP + Water + proton → dUTP + Ammonium  (cytosol)
   Genes: A15C_RS02390 or WP_001234777.1

30. adenylate kinase (dUTP) (ADK11)
   AMP + dUTP ⇌ ADP + dUDP  (cytosol)
   Genes: 1181747.3.1262_17.peg

31. Nucleoside-Diphosphate Kinase (ATP:dUDP) (NDPK6), EC 2.7.4.6
   ATP + dUDP ⇌ ADP + dUTP  (cytosol)
   Genes: A15C_RS00345 or WP_000963841.1

32. ATP:dUMP Phosphotransferase (URIDK3), EC 3.2.1.18
   ATP + dUMP ⇌ ADP + dUDP  (cytosol)
   Genes: WP_001295237.1 or A15C_RS14480 or A15C_RS23095

33. UTPcytidine 5-phosphotransferase (CYTDK4), EC 2.7.1.48
   Cytidine + UTP → CMP + proton + UDP  (cytosol)
   Genes: A15C_RS02385 or WP_001295424.1 or (A15C_RS19185 or WP_000808349.1)

34. Nucleoside-Diphosphate Kinase (ATP:UDP) (NDPK2), EC 2.7.4.6
   ATP + UDP ⇌ ADP + UTP  (cytosol)
   Genes: 1181747.3.3535_16.peg

35. ribonucleoside-triphosphate reductase (UTP) (RNTR4), EC 1.17.4.2
   Reduced thioredoxin + UTP → dUTP + Water + Oxidized thioredoxin  (cytosol)
   Genes: A15C_RS22385

36. Uridine triphosphate:AMP phosphotransferase (UTPATPT), EC 2.7.4.10
   AMP + UTP ⇌ ADP + UDP  (cytosol)
   Genes: 1181747.3.1262_17.peg

37. Ribonucleoside-Diphosphate Reductase (CDP) (RNDR3), EC 1.17.4.1
   CDP + Reduced thioredoxin → dCDP + Water + Oxidized thioredoxin  (cytosol)
   Genes: A15C_RS01570 or (A15C_RS19790 and A15C_RS19800 and A15C_RS19795) or A15C_RS01575

38. Deoxyguanylate Kinase (dGMP:ATP) (DGK1), EC 2.7.4.12, 2.7.4.13, 2.7.4.8
   ATP + dGMP ⇌ ADP + dGDP  (cytosol)
   Genes: (WP_001295237.1 or A15C_RS14480 or A15C_RS23095) or (WP_001295237.1 or A15C_RS14480 or A15C_RS23095)

39. adenylate kinase (dGTP) (ADK9)
   AMP + dGTP ⇌ ADP + dGDP  (cytosol)
   Genes: 1181747.3.1262_17.peg

40. Nucleoside-Diphosphate Kinase (ATP:dGDP) (NDPK5), EC 2.7.4.6
   ATP + dGDP ⇌ ADP + dGTP  (cytosol)
   Genes: A15C_RS00345 or WP_000963841.1

41. Nucleoside triphosphate tripolyhydrolase (NTPTP1), EC 3.1.5.1
   dGTP + Water → Deoxyguanosine + triphosphate(5-)  (cytosol)
   Genes: WP_000057086.1

42. adenylate kinase (Inorganic triphosphate) (ADK2), EC 2.7.4.3
   AMP + triphosphate(5-) ⇌ ADP + Diphosphate  (cytosol)
   Genes: A15C_RS10945 or WP_001313630.1

43. Deoxyuridine Kinase (ATP:Deoxyuridine) (DURIK1), EC 2.7.1.145, 2.7.1.21
   ATP + Deoxyuridine → ADP + dUMP + proton  (cytosol)
   Genes: (A15C_RS06760 or WP_000068076.1) or WP_001173653.1

44. Thymidylate Synthase (TMDS), EC 2.1.1.45
   dUMP + 5,10-Methylenetetrahydrofolate → 7,8-Dihydrofolate + dTMP  (cytosol)
   Genes: 1181747.3.3834_20.peg

45. DTMP Kinase (DTMPK), EC 2.7.4.12, 2.7.4.13, 2.7.4.9
   ATP + dTMP → ADP + dTDP  (cytosol)
   Genes: A15C_RS07820 or WP_001257013.1

46. adenylate kinase (dTTP) (ADK10)
   AMP + dTTP ⇌ ADP + dTDP  (cytosol)
   Genes: 1181747.3.1262_17.peg

47. Nucleoside-Diphosphate Kinase (ATP:dTDP) (NDPK4), EC 2.7.4.6
   ATP + dTDP ⇌ ADP + dTTP  (cytosol)
   Genes: A15C_RS00345 or WP_000963841.1

48. Deoxyuridine Phosphorylase (DURIPP), EC 2.4.2.1, 2.4.2.2, 2.4.2.3, 2.4.2.4
   Deoxyuridine + hydrogenphosphate ⇌ 2-Deoxy-D-ribose 1-phosphate + uracil  (cytosol)
   Genes: A15C_RS21275 or (WP_000283878.1 or WP_000224879.1)

49. guanosine-5-triphosphate,3-diphosphate diphosphatase (GTPDPDP), EC 3.6.1.40
   Guanosine 3-diphosphate 5-triphosphate + Water → proton + hydrogenphosphate + Guanosine 3,5-bis(diphosphate)  (cytosol)
   Genes: A15C_RS13755 or WP_000535977.1

50. guanosine-3,5-bis(diphosphate) 3-diphosphatase (PPGPPDP), EC 3.1.7.2
   Water + Guanosine 3,5-bis(diphosphate) → GDP + Diphosphate  (cytosol)
   Genes: A15C_RS14470 or A15C_RS19275

51. Inosine hydrolase (INSH), EC 3.2.2.8
   Water + Inosine → Hypoxanthine + D-ribose  (cytosol)
   Genes: A15C_RS01940 or A15C_RS21045 or A15C_RS21040

52. Nucleoside-Diphosphate Kinase (ATP:GDP) (NDPK1), EC 2.7.4.6
   ATP + GDP ⇌ ADP + GTP  (cytosol)
   Genes: A15C_RS00345 or WP_000963841.1

53. Nucleoside-Diphosphate Kinase (ATP:DIDP) (NDPK10), EC 2.7.4.6
   ATP + dIDP ⇌ ADP + dITP(4-)  (cytosol)
   Genes: WP_000963841.1

54. ATP:nucleoside-phosphate phosphotransferase (NPPH)
   ATP + Nucleoside phosphate ⇌ ADP + Nucleoside diphosphate  (cytosol)
   Genes: A15C_RS23095 or A15C_RS14480 or WP_001295237.1

55. 5-Nucleotidase (dAMP) (NTD6), EC 3.1.3.5, 3.1.3.89
   dAMP(2-) + Water → 2-deoxyadenosine + hydrogenphosphate  (cytosol)
   Genes: A15C_RS12830 or A15C_RS12845 or A15C_RS10915 or A15C_RS12840

56. Deoxyadenosine Deaminase (DADA), EC 3.5.4.4
   2-deoxyadenosine + Water + proton → Deoxyinosine + Ammonium  (cytosol)
   Genes: WP_000567511.1 or A15C_RS04940

57. 5-Nucleotidase (AMP) (NTD7), EC 3.1.3.5
   AMP + Water → Adenosine + hydrogenphosphate  (cytosol)
   Genes: A15C_RS12830 or A15C_RS12845 or A15C_RS10915 or A15C_RS12840

58. Adenosine Kinase (ADNK1), EC 2.7.1.20, 2.7.1.74
   Adenosine + ATP → ADP + AMP + proton  (cytosol)
   Genes: WP_001269525.1 or A15C_RS20675

59. 5-Nucleotidase (dGMP) (NTD8), EC 3.1.3.5, 3.1.3.89
   dGMP + Water → Deoxyguanosine + hydrogenphosphate  (cytosol)
   Genes: A15C_RS12830 or A15C_RS12845 or A15C_RS10915 or A15C_RS12840

60. 3, 5-Cyclic-Nucleotide Phosphodiesterase (PDE4), EC 3.1.4.17, 3.1.4.35
   3,5-cyclic GMP(1-) + Water → GMP + proton  (cytosol)
   Genes: A15C_RS17505

61. Guanylate Kinase (GMP:ATP) (GK1), EC 2.7.4.8
   ATP + GMP ⇌ ADP + GDP  (cytosol)
   Genes: (WP_001295237.1 or A15C_RS23095 or A15C_RS14480) or (WP_001295237.1 or A15C_RS14480 or A15C_RS23095)

62. guanylate kinase (GMPdATP) (GK2), EC 2.7.4.8
   dATP + GMP ⇌ dADP + GDP  (cytosol)
   Genes: WP_001295237.1 or A15C_RS23095 or A15C_RS14480

63. adenylate kinase (dATP) (ADK7)
   AMP + dATP ⇌ ADP + dADP  (cytosol)
   Genes: 1181747.3.1262_17.peg

64. Nucleoside-Diphosphate Kinase (ATP:dADP) (NDPK8), EC 2.7.4.6
   ATP + dADP ⇌ ADP + dATP  (cytosol)
   Genes: A15C_RS00345 or WP_000963841.1

65. ATP:AMP Phosphotransferase Ec:2.7.4.11 (r0345)
   ATP + dAMP(2-) ⇌ ADP + dADP  (cytosol)
   Genes: WP_001313630.1 or A15C_RS10945

66. GMP Reductase (GMPR), EC 1.7.1.7
   GMP + 2 proton + Nicotinamide adenine dinucleotide phosphate - reduced → IMP + Nicotinamide adenine dinucleotide phosphate + Ammonium  (cytosol)
   Genes: 1181747.3.707.peg

67. Adenylosuccinate Synthase (ADSS), EC 6.3.4.4
   L-aspartate + GTP + IMP → N6-(1,2-Dicarboxyethyl)-AMP + GDP + 2 proton + hydrogenphosphate  (cytosol)
   Genes: 1181747.3.249.peg

68. IMP Dehydrogenase (IMPD), EC 1.1.1.205
   Water + IMP + Nicotinamide adenine dinucleotide → proton + Nicotinamide adenine dinucleotide - reduced + Xanthosine 5-phosphate  (cytosol)
   Genes: 1181747.3.3521_19.peg

69. GMP Synthase (GMPS2), EC 6.3.5.2
   ATP + L-glutamine + Water + Xanthosine 5-phosphate → AMP + L-glutamate + GMP + 2 proton + Diphosphate  (cytosol)
   Genes: 1181747.3.3522_17.peg

70. 5-Nucleotidase (GMP) (NTD9), EC 3.1.3.5
   GMP + Water → Guanosine + hydrogenphosphate  (cytosol)
   Genes: A15C_RS12845 or A15C_RS12830 or A15C_RS12840 or A15C_RS10915

71. Guanosine ribohydrolase (GNNUC), EC 3.2.2.1
   Guanosine + Water → Guanine + D-ribose  (cytosol)
   Genes: A15C_RS21045 or A15C_RS01940 or A15C_RS21040

72. guanosine kinase (GSNK), EC 2.7.1.73
   ATP + Guanosine → ADP + GMP + proton  (cytosol)
   Genes: A15C_RS10930

73. Guanosine Aminohydrolase (r1384), EC 3.5.4.15
   Guanosine + Water + proton ⇌ Ammonium + xanthosine  (cytosol)
   Genes: A15C_RS02575

74. Xanthosine hydrolase (XTSNH), EC 3.2.2.8
   Water + xanthosine → D-ribose + Xanthine  (cytosol)
   Genes: A15C_RS21040 or A15C_RS01940 or A15C_RS21045

75. 5-Nucleotidase (XMP) (NTD10), EC 3.1.3.5
   Water + Xanthosine 5-phosphate → hydrogenphosphate + xanthosine  (cytosol)
   Genes: A15C_RS12845 or A15C_RS12830 or A15C_RS12840 or A15C_RS10915

76. Ribonucleoside-Diphosphate Reductase (ADP) (RNDR1), EC 1.17.4.1
   ADP + Reduced thioredoxin → dADP + Water + Oxidized thioredoxin  (cytosol)
   Genes: A15C_RS01570 or (A15C_RS19795 and A15C_RS19800 and A15C_RS19790) or A15C_RS01575

77. Ribonucleoside-Diphosphate Reductase (GDP) (RNDR2), EC 1.17.4.1
   GDP + Reduced thioredoxin → dGDP + Water + Oxidized thioredoxin  (cytosol)
   Genes: A15C_RS01570 or (A15C_RS19800 and A15C_RS19790 and A15C_RS19795) or A15C_RS01575

78. Ribonucleoside-Diphosphate Reductase (UDP) (RNDR4), EC 1.17.4.1
   Reduced thioredoxin + UDP → dUDP + Water + Oxidized thioredoxin  (cytosol)
   Genes: A15C_RS01570 or (A15C_RS19795 and A15C_RS19800 and A15C_RS19790) or A15C_RS01575

79. ribonucleoside-triphosphate reductase (ATP) (RNTR1), EC 1.17.4.2
   ATP + Reduced thioredoxin → dATP + Water + Oxidized thioredoxin  (cytosol)
   Genes: A15C_RS22385

80. ribonucleoside-triphosphate reductase (GTP) (RNTR2), EC 1.17.4.2
   GTP + Reduced thioredoxin → dGTP + Water + Oxidized thioredoxin  (cytosol)
   Genes: A15C_RS22385

81. Sulfate Adenylyltransferase (SADT), EC 2.7.7.4
   ATP + proton + sulfate → 5-adenylyl sulfate(2-) + Diphosphate  (cytosol)
   Genes: 1181747.3.3735_9.peg or 1181747.3.3736_10.peg

82. Adenylyl-Sulfate Kinase (ADSK), EC 2.7.1.25
   5-adenylyl sulfate(2-) + ATP → ADP + proton + Phosphoadenosine phosphosulfate  (cytosol)
   Genes: 1181747.3.3734.peg

83. Thymidine Kinase (ATP:Thymidine) (TMDK1), EC 2.7.1.145, 2.7.1.21
   ATP + Thymidine → ADP + dTMP + proton  (cytosol)
   Genes: (WP_000068076.1 or A15C_RS06760) or WP_001173653.1

84. UMP Kinase (UMPK), EC 2.7.4.14, 2.7.4.22, 2.7.4.4
   ATP + UMP ⇌ ADP + UDP  (cytosol)
   Genes: (WP_001313630.1 or A15C_RS10945) or (WP_001295237.1 or A15C_RS14480 or A15C_RS23095)

85. ITPcytidine 5-phosphotransferase (CYTDK3), EC 2.7.4.14
   Cytidine + ITP(3-) → CMP + proton + IDP(3-)  (cytosol)
   Genes: (A15C_RS09140 or WP_000125016.1) or (WP_000808349.1 or A15C_RS19185)

86. Nucleoside-Diphosphate Kinase (ATP:IDP) (NDPK9), EC 2.7.4.6
   ATP + IDP(3-) ⇌ ADP + ITP(3-)  (cytosol)
   Genes: A15C_RS00345 or WP_000963841.1

Genes: A15C_RS22490, A15C_RS14265, WP_001065677.1, 1181747.3.1262_17.peg, A15C_RS10945, WP_001313630.1, A15C_RS17390, A15C_RS13615, WP_000281692.1, WP_001269525.1, A15C_RS20675, A15C_RS17495, WP_000917117.1, 1181747.3.3734.peg, 1181747.3.249.peg, WP_001060232.1, A15C_RS03050, A15C_RS20930, A15C_RS22485, A15C_RS17505, A15C_RS19285, A15C_RS16850, WP_000207680.1, A15C_RS02385, WP_001295424.1, A15C_RS19185, WP_000808349.1, A15C_RS09140, WP_000125016.1, WP_000567511.1, A15C_RS04940, A15C_RS02390, WP_001234777.1, WP_001295237.1, A15C_RS14480, A15C_RS23095, A15C_RS07820, WP_001257013.1, A15C_RS06760, WP_000068076.1, WP_001173653.1, A15C_RS21275, WP_000283878.1, WP_000224879.1, 1181747.3.707.peg, 1181747.3.3522_17.peg, A15C_RS21045, A15C_RS01940, A15C_RS21040, A15C_RS10930, A15C_RS13755, WP_000535977.1, A15C_RS18850, A15C_RS18845, A15C_RS18840, 1181747.3.3521_19.peg, A15C_RS00345, WP_000963841.1, 1181747.3.3535_16.peg, A15C_RS12845, A15C_RS12830, A15C_RS12840, A15C_RS10915, WP_000057086.1, A15C_RS14470, A15C_RS19275, A15C_RS00810, A15C_RS01570, A15C_RS19795, A15C_RS19800, A15C_RS19790, A15C_RS01575, A15C_RS22385, 1181747.3.3735_9.peg, 1181747.3.3736_10.peg, 1181747.3.3834_20.peg, A15C_RS02575